One subsystem of Lactobacillus sakei subsp. sakei DSM 20017 = JCM 1157 strain LT-13 (Tjmoutinho/Lactobacillus), a genome-scale metabolic model of Latilactobacillus sakei subsp. sakei DSM 20017 = JCM 1157: 3 reactions and 7 genes.
The model file names no subsystems; reactions are grouped by the subsystem or pathway that their identifiers have in BiGG, VMH, KEGG or MetaCyc, so a group may be only a fragment of its pathway.

- ATP + Glycerol <=> ADP + H+ + Glycerol-3-phosphate in the cytosol. ATP:glycerol 3-phosphotransferase (EC 2.7.1.30), encoded by 1423833_._5_._peg_._1776.
- NAD + Glycerol <=> NADH + H+ + D-Glyceraldehyde in the cytosol. Glycerol:NAD+ oxidoreductase (EC 1.1.1.-, 1.1.1.1, 1.1.1.21), encoded by 1423833_._5_._peg_._1494 or 1423833_._5_._peg_._1864 or 1423833_._5_._peg_._387 or 1423833_._5_._peg_._729 or 1423833_._5_._peg_._90.
- NAD + 1,3-Propanediol <=> NADH + H+ + 3-Hydroxypropanal in the cytosol. propane-1,3-diol:NAD+ 1-oxidoreductase (EC 1.1.1.202), encoded by 1423833_._5_._peg_._386 or 1423833_._5_._peg_._386.

Subsystem: Glycerolipid metabolism